One subsystem of Roseibacterium-elongatum (paromita98/RECONSTRUCTION-OF-GENOME-SCALE-METABOLIC-MODEL), a genome-scale metabolic model of Roseicyclus elongatus: 25 reactions and 6 genes.

- 2 Acetyl-CoA <-> CoA + Acetoacetyl-CoA in the cytosol. Acetyl-CoA:acetyl-CoA C-acetyltransferase (EC 2.3.1.9), encoded by NZ_CP004372_1_2277660_2278862 or NZ_CP004372_1_3500904_3502112 or NZ_CP004372_1_807003_805837 or NZ_CP004372_1_977995_976835. KEGG R00238; MetaNetX MNXR95194.
- NAD + (S)-3-Hydroxybutyryl-CoA <-> H+ + NADH + Acetoacetyl-CoA in the cytosol. (S)-3-Hydroxybutanoyl-CoA:NAD+ oxidoreductase (EC 1.1.1.35), encoded by NZ_CP004372_1_2295859_2297715 or NZ_CP004372_1_3503063_3505222. KEGG R01975; MetaNetX MNXR100541.
- NAD + CoA + Butanal <-> H+ + NADH + Butyryl-CoA in the cytosol. butanal:NAD+ oxidoreductase (CoA-acylating) (EC 1.2.1.10), no gene assigned. KEGG R01172; MetaNetX MNXR96320.
- Acetyl-CoA + Butyryl-CoA <-> CoA + 3-Oxohexanoyl-CoA in the cytosol. butanoyl-CoA:acetyl-CoA C-butanoyltransferase (EC 2.3.1.9, 2.3.1.16), encoded by NZ_CP004372_1_2277660_2278862. KEGG R01177; MetaNetX MNXR95196.
- NAD + (S)-Hydroxyhexanoyl-CoA <-> H+ + NADH + 3-Oxohexanoyl-CoA in the cytosol. (S)-Hydroxyhexanoyl-CoA:NAD+ oxidoreductase (EC 1.1.1.35), encoded by NZ_CP004372_1_2295859_2297715 or NZ_CP004372_1_3503063_3505222. KEGG R04748; MetaNetX MNXR100543.
- (S)-3-Hydroxybutyryl-CoA <-> H2O + Crotonyl-CoA in the cytosol. (S)-3-Hydroxybutanoyl-CoA hydro-lyase (EC 4.2.1.55), no gene assigned. KEGG R03026; MetaNetX MNXR97883.
- (R)-3-Hydroxybutanoyl-CoA <-> H2O + Crotonyl-CoA in the cytosol. (3R)-3-Hydroxybutanoyl-CoA hydro-lyase (EC 4.2.1.55), no gene assigned. KEGG R03027; MetaNetX MNXR107898.
- H2O + H+ + Crotonyl-CoA <-> 3-Hydroxybutanoyl-CoA in the cytosol. rxn03874 (EC 4.2.1.55), no gene assigned. KEGG R05595; MetaNetX MNXR109706.
- NAD + (S)-3-Hydroxyhexadecanoyl-CoA <-> H+ + NADH + 3-Oxopalmitoyl-CoA in the cytosol. (S)-3-Hydroxyhexadecanoyl-CoA:NAD+ oxidoreductase (EC 1.1.1.35), encoded by NZ_CP004372_1_2295859_2297715 or NZ_CP004372_1_3503063_3505222. KEGG R04737; MetaNetX MNXR100548.
- NAD + (S)-3-Hydroxydodecanoyl-CoA <-> H+ + NADH + 3-Oxododecanoyl-CoA in the cytosol. (S)-3-Hydroxydodecanoyl-CoA:NAD+ oxidoreductase (EC 1.1.1.35), encoded by NZ_CP004372_1_2295859_2297715 or NZ_CP004372_1_3503063_3505222. KEGG R04741; MetaNetX MNXR100546.
- NAD + (S)-Hydroxydecanoyl-CoA <-> H+ + NADH + 3-Oxodecanoyl-CoA in the cytosol. (S)-Hydroxydecanoyl-CoA:NAD+ oxidoreductase (EC 1.1.1.35), encoded by NZ_CP004372_1_2295859_2297715 or NZ_CP004372_1_3503063_3505222. KEGG R04743; MetaNetX MNXR100545.
- NAD + (S)-Hydroxyoctanoyl-CoA <-> H+ + NADH + 3-Oxooctanoyl-CoA in the cytosol. (S)-Hydroxyoctanoyl-CoA:NAD+ oxidoreductase (EC 1.1.1.35), encoded by NZ_CP004372_1_2295859_2297715 or NZ_CP004372_1_3503063_3505222. KEGG R04745; MetaNetX MNXR100544.
- NAD + 3alpha,7alpha,24-Trihydroxy-5beta-cholestanoyl-CoA <-> H+ + NADH + 3alpha,7alpha-Dihydroxy-5beta-24-oxocholestanoyl-CoA in the cytosol. 3alpha,7alpha,24-trihydroxy-5beta-cholestanoyl-CoA:NAD+ oxidoreductase (EC 1.1.1.35), encoded by NZ_CP004372_1_2295859_2297715 or NZ_CP004372_1_3503063_3505222. KEGG R04810; MetaNetX MNXR109134.
- NAD + 3alpha,7alpha,12alpha,24-Tetrahydroxy-5beta-cholestanoyl-CoA <-> H+ + NADH + 3alpha,7alpha,12alpha-Trihydroxy-5beta-24-oxocholestanoyl-CoA in the cytosol. 3alpha,7alpha,12alpha,24-tetrahydroxy-5beta-cholestanoyl-CoA:NAD+ oxidoreductase (EC 1.1.1.35), encoded by NZ_CP004372_1_2295859_2297715 or NZ_CP004372_1_3503063_3505222. KEGG R04812; MetaNetX MNXR109136.
- NAD + (24R,25R)-3alpha,7alpha,12alpha,24-Tetrahydroxy-5beta-cholestan-26- oyl-CoA <-> H+ + NADH + 3alpha,7alpha,12alpha-Trihydroxy-5beta-24-oxocholestanoyl-CoA in the cytosol. 3alpha,7alpha,12alpha,24-tetrahydroxy-5beta-cholestanoyl-CoA:NAD+ oxidoreductase (EC 1.1.1.35), encoded by NZ_CP004372_1_2295859_2297715 or NZ_CP004372_1_3503063_3505222.
- NAD + (Hydroxymethylphenyl)succinyl-CoA <-> H+ + NADH + Benzoylsuccinyl-CoA in the cytosol. (3S)-3-Hydroxyacyl-CoA:NAD+ oxidoreductase (EC 1.1.1.35), encoded by NZ_CP004372_1_2295859_2297715 or NZ_CP004372_1_3503063_3505222. KEGG R05575; MetaNetX MNXR109693.
- H+ + NADH + 3-Oxoadipyl-CoA -> NAD + (3S)-3-Hydroxyadipyl-CoA in the cytosol. (S)-3-hydroxyacyl-CoA:NAD+ oxidoreductase (EC 1.1.1.35), encoded by NZ_CP004372_1_2295859_2297715 or NZ_CP004372_1_3503063_3505222. KEGG R06941; MetaNetX MNXR100555.
- NAD + (S)-3-Hydroxyacyl-CoA <-> H+ + NADH + 3-Oxoacyl-CoA in the cytosol. (3S)-3-Hydroxyacyl-CoA:NAD+ oxidoreductase (EC 1.1.1.35), encoded by NZ_CP004372_1_2295859_2297715 or NZ_CP004372_1_3503063_3505222. KEGG R01778; MetaNetX MNXR100551.
- H+ + NADH + 3-Oxotetradecanoyl-CoA -> NAD + (S)-3-Hydroxytetradecanoyl-CoA in the cytosol. (S)-3-Hydroxytetradecanoyl-CoA:NAD+ oxidoreductase (EC 1.1.1.35), encoded by NZ_CP004372_1_2295859_2297715 or NZ_CP004372_1_3503063_3505222. KEGG R04739; MetaNetX MNXR100547.
- NAD + 3-Hydroxy-OPC8-CoA <-> H+ + NADH + 3-Oxo-OPC8-CoA in the cytosol. rxn07680 (EC 1.1.1.35), encoded by NZ_CP004372_1_2295859_2297715 or NZ_CP004372_1_3503063_3505222. KEGG R07890; MetaNetX MNXR111473.
- NAD + 3-Hydroxy-OPC6-CoA <-> H+ + NADH + 3-Oxo-OPC6-CoA in the cytosol. rxn07684 (EC 1.1.1.35), encoded by NZ_CP004372_1_2295859_2297715 or NZ_CP004372_1_3503063_3505222. KEGG R07894; MetaNetX MNXR111477.
- NAD + 3-Hydroxy-OPC4-CoA <-> H+ + NADH + 3-Oxo-OPC4-CoA in the cytosol. rxn07688 (EC 1.1.1.35), encoded by NZ_CP004372_1_2295859_2297715 or NZ_CP004372_1_3503063_3505222. KEGG R07898; MetaNetX MNXR111481.
- NAD + 3-Hydroxy-5-methylhex-4-enoyl-CoA <-> H+ + NADH + 5-Methyl-3-oxo-4-hexenoyl-CoA in the cytosol. 3-hydroxy-5-methylhex-4-enoyl-CoA:NAD+ oxidoreductase (EC 1.1.1.35), encoded by NZ_CP004372_1_2295859_2297715 or NZ_CP004372_1_3503063_3505222. KEGG R08094; MetaNetX MNXR111673.
- NAD + (S)-3-Hydroxyoctadecanoyl-CoA -> H+ + NADH + 3-Oxostearoyl-CoA in the cytosol. 3-hydroxyacyl-CoA dehydrogenase (3-oxooctadecanoyl-CoA) (EC 1.1.1.35), encoded by NZ_CP004372_1_2295859_2297715 or NZ_CP004372_1_3503063_3505222.
- NAD + (2R)-3-hydroxy-2-methylpropanoate <-> H+ + NADH + (2S)-2-methyl-3-oxopropanoate in the cytosol. 3-Hydroxy-2-methylpropanoate:NAD+ oxidoreductase (EC 1.1.1.35), encoded by NZ_CP004372_1_2295859_2297715 or NZ_CP004372_1_3503063_3505222.

Subsystem: pyruvate fermentation to butanol II (engineered)